thioredoxin pathway in Zea mays
Subsystem of Zea_mays_SEED_model (dengxiao01/model_contorl), a genome-scale metabolic model of Zea mays. It holds 3 reactions and 4 genes.
The model file names no subsystems; reactions are grouped by the subsystem or pathway that their identifiers have in BiGG, VMH, KEGG or MetaCyc, so a group may be only a fragment of its pathway.

reaction | equation | compartment | EC | gene rule | PMID
NADPH thioredoxin reductase | NADPH + Ox-Thioredoxin => NADP + H+ + Red-Thioredoxin | cytosol_0 | 1.8.1.9 | LOC100272704 or LOC100283742 or GRMZM2G136522_T01 or LOC100284045 | -
NADPH thioredoxin reductase d0 | NADPH + Ox-Thioredoxin => NADP + H+ + Red-Thioredoxin | stroma_0 | 1.8.1.9 | LOC100272704 or LOC100283742 or GRMZM2G136522_T01 or LOC100284045 | -
NADPH thioredoxin reductase m0 | NADPH + Ox-Thioredoxin => NADP + H+ + Red-Thioredoxin | mitochondria_0 | 1.8.1.9 | LOC100272704 or LOC100283742 or GRMZM2G136522_T01 or LOC100284045 | -

Genes: LOC100272704, LOC100283742, GRMZM2G136522_T01, LOC100284045